One subsystem of Path2Models BMID000000140426, a genome-scale metabolic model of Bartonella quintana (strain Toulouse): 13 reactions and 9 genes.
The model assigns no subsystems; reactions are grouped by the KEGG pathway of their KEGG reaction, so a group may be only a fragment of its pathway. Arrows are two-way because the pipeline did not curate directions.

1. UDP-N-acetylmuramoyl-L-alanyl-D-glutamyl-meso-2,6-diaminoheptanedioate:D-alanyl-D-alanine ligase(ADP-forming), EC 6.3.2.10, 6.3.2.15
   H(+) + UDP-N-acetylmuramoyl-L-alanyl-D-glutamyl-6-carboxy-L-lysyl-D-alanyl-D-alanine + ADP + phosphate <=> UDP-N-acetylmuramoyl-L-alanyl-D-gamma-glutamyl-meso-2,6-diaminoheptanedioate(4-) + ATP + D-alanyl-D-alanine  (intracellular)
   Genes: BQ08900
   KEGG R04617

2. D-alanine:D-alanine ligase (ADP-forming), EC 6.3.2.4
   H(+) + D-alanyl-D-alanine + ADP + phosphate <=> 2 D-alanine zwitterion + ATP  (intracellular)
   Genes: BQ08830
   KEGG R01150

3. UDP-N-acetylmuramoyl-L-alanyl-D-glutamyl-L-lysine:alanyl-D-alanine ligase (ADP-forming), EC 6.3.2.10
   H(+) + ADP + UDP-N-acetyl-alpha-D-muramoyl-L-alanyl-gamma-D-glutamyl-L-lysyl-D-alanyl-D-alanine + phosphate <=> ATP + D-alanyl-D-alanine + UDP-N-acetylmuramoyl-L-alanyl-D-gamma-glutamyl-L-lysine(3-)  (intracellular)
   Genes: BQ08900
   KEGG R04573

4. UDP-N-acetylmuramoyl-L-alanyl-D-glutamate:(L)-meso-2,6-diaminoheptanedioate gamma-ligase (ADP-forming), EC 6.3.2.13
   H(+) + UDP-N-acetylmuramoyl-L-alanyl-D-gamma-glutamyl-meso-2,6-diaminoheptanedioate(4-) + ADP + phosphate <=> ATP + meso-2,6-diaminopimelic acid dizwitterion + UDP-N-acetylmuramoyl-L-alanyl-D-glutamate(4-)  (intracellular)
   Genes: BQ08910
   KEGG R02788

5. UDP-N-acetylmuramoyl-L-alanine:D-glutamate ligase(ADP-forming), EC 6.3.2.9
   H(+) + ADP + phosphate + UDP-N-acetylmuramoyl-L-alanyl-D-glutamate(4-) <=> UDP-N-acetylmuramoyl-L-alaninate(3-) + ATP + D-glutamate  (intracellular)
   Genes: BQ08880
   KEGG R02783

6. UDP-N-acetylmuramate:L-alanine ligase (ADP-forming), EC 6.3.2.8
   H(+) + UDP-N-acetylmuramoyl-L-alaninate(3-) + ADP + phosphate <=> ATP + L-alanine zwitterion + UDP-N-acetyl-alpha-D-muramate  (intracellular)
   Genes: BQ08850
   KEGG R03193

7. UDP-N-acetylmuramate:NADP+ oxidoreductase, EC 1.1.1.158
   H(+) + NADH(2-) + UDP-N-acetyl-3-O-(1-carboxylatovinyl)-alpha-D-glucosamine <=> UDP-N-acetyl-alpha-D-muramate + NAD(+)  (intracellular)
   Genes: BQ08840
   KEGG R03191

8. UDP-N-acetylmuramate:NADP+ oxidoreductase, EC 1.1.1.158
   H(+) + UDP-N-acetyl-3-O-(1-carboxylatovinyl)-alpha-D-glucosamine + NADPH <=> NADP(+) + UDP-N-acetyl-alpha-D-muramate  (intracellular)
   Genes: BQ08840
   KEGG R03192

9. UDP-N-acetyl-D-glucosamine:N-acetyl-alpha-D-muramyl(oyl-L-Ala-gamma-D-Glu-L-Lys-D-Ala-D-Ala)-diphosphoundecaprenol 4-beta-N-acetylglucosaminlytransferase, EC 2.4.1.227
   H(+) + undecaprenyldiphosphonato-N-acetyl-(N-acetylglucosaminyl)muramoyl-L-alanyl-gamma-D-glutamyl-L-lysyl-D-alanyl-D-alanine + UDP <=> undecaprenyldiphosphonato-N-acetylmuramoyl-L-alanyl-D-gamma-glutamyl-L-lysyl-D-alanyl-D-alanine + UDP-N-acetyl-alpha-D-glucosamine(2-)  (intracellular)
   Genes: BQ08860
   KEGG R05662, R06173

10. UDPMurAc(oyl-L-Ala-D-gamma-Glu-L-Lys-D-Ala-D-Ala):undecaprenyl-phosphate phospho-N-acetylmuramoyl-pentapeptide-transferase, EC 2.7.8.13
   undecaprenyldiphosphonato-N-acetylmuramoyl-L-alanyl-D-gamma-glutamyl-L-lysyl-D-alanyl-D-alanine + UMP(2-) <=> UDP-N-acetyl-alpha-D-muramoyl-L-alanyl-gamma-D-glutamyl-L-lysyl-D-alanyl-D-alanine + ditrans,octacis-undecaprenyl phosphate  (intracellular)
   Genes: BQ08890
   KEGG R05629

11. UDP-N-acetylmuramoyl-L-alanyl-gamma-D-glutamyl-meso-2,6-diaminopimeloyl-D-alanyl-D-alanine:undecaprenyl-phosphate phospho-N-acetylmuramoyl-pentapeptide-transferase, EC 2.7.8.13
   UDP-N-acetylmuramoyl-L-alanyl-D-glutamyl-6-carboxy-L-lysyl-D-alanyl-D-alanine + ditrans,octacis-undecaprenyl phosphate <=> N-acetylmuramoyl-L-alanyl-D-glutamyl-meso-2,6-diaminopimelyl-D-alanyl-D-alanine-diphosphoundecaprenol + UMP(2-)  (intracellular)
   Genes: BQ08890
   KEGG R05630

12. UDP-N-acetyl-D-glucosamine:undecaprenyl-diphospho-N-acetylmuramoyl-L-alanyl-gamma-D-glutamyl-meso-2,6-diaminopimeloyl-D-alanyl-D-alanine 4-beta-N-acetylglucosaminlytransferase, EC 2.4.1.227
   H(+) + N-acetylmuramoyl-L-alanyl-D-glutamyl-meso-2,6-diaminopimelyl-D-alanyl-D-alanine-diphosphoundecaprenyl-N-acetylglucosamine + UDP <=> N-acetylmuramoyl-L-alanyl-D-glutamyl-meso-2,6-diaminopimelyl-D-alanyl-D-alanine-diphosphoundecaprenol + UDP-N-acetyl-alpha-D-glucosamine(2-)  (intracellular)
   Genes: BQ08860
   KEGG R05032, R06174

13. Phosphoenolpyruvate:UDP-N-acetyl-D-glucosamine 1-carboxyvinyl-transferase, EC 2.5.1.7
   UDP-N-acetyl-alpha-D-glucosamine(2-) + phosphoenolpyruvate <=> UDP-N-acetyl-3-O-(1-carboxylatovinyl)-alpha-D-glucosamine + phosphate  (intracellular)
   Genes: BQ11390
   KEGG R00660

Genes: BQ08900, BQ08910, BQ08850, BQ08880, BQ08830, BQ11390, BQ08840, BQ08860, BQ08890

Subsystem: Peptidoglycan biosynthesis